Vitamin B2 metabolism in Lactobacillus plantarum WCFS1
Subsystem of AGORA2 Lactobacillus plantarum WCFS1, a genome-scale metabolic model of Lactobacillus plantarum WCFS1, version 2.01. It holds 11 reactions and 10 genes.
Reactions are grouped by the subsystem they have in other AGORA2 strains.

- D-ribulose 5-phosphate(2-) → 3,4-dihydroxy-2-butanone 4-phosphate + Formate + H+ in the cytoplasm. 3,4-Dihydroxy-2-butanone-4-phosphate synthase (EC 4.1.99.12), encoded by 220668.9.1203_6.peg.
- 4-(1-D-Ribitylamino)-5-aminouracil + 3,4-dihydroxy-2-butanone 4-phosphate → 6,7-Dimethyl-8-(1-D-ribityl)lumazine + 2 H2O + phosphate in the cytoplasm. riboflavin synthase (EC 2.5.1.9), encoded by 220668.9.1204_8.peg.
- 2 6,7-Dimethyl-8-(1-D-ribityl)lumazine → 4-(1-D-Ribitylamino)-5-aminouracil + Riboflavin in the cytoplasm. riboflavin synthase (EC 2.5.1.9), encoded by 220668.9.1202_10.peg.
- ATP + Riboflavin → ADP + FMN + H+ in the cytoplasm. Riboflavin Kinase (EC 2.7.1.26), encoded by 220668.9."1716_17_19.peg or 220668.9.723_17_19".peg.
- ATP + FMN + H+ → FAD + Diphosphate in the cytoplasm. FMN Adenylyltransferase (EC 2.7.7.2), encoded by 220668.9."1716_17_19.peg or 220668.9.723_17_19".peg.
- FMN + H+ + NADPH → Reduced FMN + NADP+ in the cytoplasm. FMN reductase (EC 1.5.1.29), encoded by 220668.9.peg.704.
- 4 Fe2+ + 4 H+ + O2 → 4 Fe3+ + 2 H2O in the cytoplasm. Ferroxidase (EC 1.16.3.1), encoded by 220668.9.peg.2616 or 220668.9.peg.2867.
- GTP + 3 H2O → 2,5-Diamino-6-hydroxy-4-(5-phosphoribosylamino)-pyrimidine + Formate + 2 H+ + Diphosphate in the cytoplasm. GTP cyclohydrolase II (EC 3.5.4.25), encoded by 220668.9.1203_6.peg.
- 2,5-Diamino-6-hydroxy-4-(5-phosphoribosylamino)-pyrimidine + H2O + H+ → 5-Amino-6-(5-phosphoribosylamino)uracil + Ammonium in the cytoplasm. diaminohydroxyphosphoribosylaminopyrimidine deaminase (EC 3.5.4.26), no gene assigned.
- ATP + GTP → AMP + Guanosine 3-diphosphate 5-triphosphate + H+ in the cytoplasm. GTP diphosphokinase (EC 2.7.6.5), encoded by 220668.9.peg.1679 or 220668.9.peg.1878.
- 5-Amino-6-(5-phosphoribitylamino)uracil + H2O → 4-(1-D-Ribitylamino)-5-aminouracil + phosphate in the cytoplasm. pyrimidine phosphatase (EC 3.1.3.-), no gene assigned.

Genes: 220668.9.1203_6.peg, 220668.9.peg.2616, 220668.9.peg.2867, 220668.9."1716_17_19.peg, 220668.9.723_17_19".peg, 220668.9.peg.704, 220668.9.peg.1679, 220668.9.peg.1878, 220668.9.1204_8.peg, 220668.9.1202_10.peg